CDP-6-deoxy-D-gulose biosynthesis in an organism or community that the file does not name
Subsystem of Rectum.out.p_ctg.gfa.seq.fa.len.linear.fa.bin.313 (ParkinsonLab/ChickenGIT_modeling), a genome-scale metabolic model of an organism or community that the file does not name. It holds 5 reactions and 2 genes.

reaction | equation | compartment | EC | gene rule | PMID
rxn00704_c0: alpha-D-Glucose 1-phosphate 1,6-phosphomutase | Glucose-1-phosphate <=> D-glucose-6-phosphate | cytosol | 5.4.2.2, 2.7.5.1 | Rectum_out_p_ctg_gfa_seq_fa_len_linear_f_713370_714920 | -
rxn00778_c0: D-Ribose 1,5-phosphomutase | Ribose 1-phosphate <=> ribose-5-phosphate | cytosol | 5.4.2.7, 2.7.5.6 | Rectum_out_p_ctg_gfa_seq_fa_len_linear_f_1415519_1414341 or Rectum_out_p_ctg_gfa_seq_fa_len_linear_f_713370_714920 | -
rxn02379_c0: alpha-D-Hexose 1-phosphate 1,6-phosphomutase | alpha-D-Hexose 1-phosphate <=> alpha-D-Hexose 6-phosphate | cytosol | 5.4.2.2, 2.7.5.1 | Rectum_out_p_ctg_gfa_seq_fa_len_linear_f_713370_714920 | -
rxn12204_c0: alpha-D-glucose 1,6-phosphomutase | Glucose-1-phosphate <=> beta-D-Glucose 6-phosphate | cytosol | 5.4.2.2, 2.7.5.1 | Rectum_out_p_ctg_gfa_seq_fa_len_linear_f_713370_714920 | -
rxn15115_c0: D-Ribose 1,5-phosphomutase | Ribose 1-phosphate <=> alpha-D-Ribose 5-phosphate | cytosol | 5.4.2.7, 2.7.5.6 | Rectum_out_p_ctg_gfa_seq_fa_len_linear_f_1415519_1414341 or Rectum_out_p_ctg_gfa_seq_fa_len_linear_f_713370_714920 | -